Cardiolipin Biosynthesis CL(i-12:0/i-20:0/18:2(9Z,11Z)/i-13:0) (SMP0053654, PW054562)

Organism: Homo sapiens
Category: Disease

Description
Cardiolipin (CL) is an important component of the inner mitochondrial membrane where it constitutes about 20% of the total lipid composition. It is essential for the optimal function of numerous enzymes that are involved in mitochondrial energy metabolism. (Wikipedia) Cardiolipin biosynthesis occurs mainly in the mitochondria, but there also exists an alternative synthesis route for CDP-diacylglycerol that takes place in the endoplasmic reticulum. This second route may supplement this pathway. All membrane-localized enzymes are coloured dark green in the image. First, dihydroxyacetone phosphate (or glycerone phosphate) from glycolysis is used by the cytosolic enzyme glycerol-3-phosphate dehydrogenase [NAD(+)] to synthesize sn-glycerol 3-phosphate. Second, the mitochondrial outer membrane enzyme glycerol-3-phosphate acyltransferase esterifies an acyl-group to the sn-1 position of sn-glycerol 3-phosphate to form 1-acyl-sn-glycerol 3-phosphate (lysophosphatidic acid or LPA). Third, the enzyme 1-acyl-sn-glycerol-3-phosphate acyltransferase converts LPA into phosphatidic acid (PA or 1,2-diacyl-sn-glycerol 3-phosphate) by esterifying an acyl-group to the sn-2 position of the glycerol backbone. PA is then transferred to the inner mitochondrial membrane to continue cardiolipin synthesis. Fourth, magnesium-dependent phosphatidate cytidylyltransferase catalyzes the conversion of PA into CDP-diacylglycerol. Fifth, CDP-diacylglycerol--glycerol-3-phosphate 3-phosphatidyltransferase synthesizes phosphatidylglycerophosphate (PGP). Sixth, phosphatidylglycerophosphatase and protein-tyrosine phosphatase dephosphorylates PGP to form phosphatidylglycerol (PG). Last, cardiolipin synthase catalyzes the synthesis of cardiolipin by transferring a phosphatidyl group from a second CDP-diacylglycerol to PG. It requires a divalent metal cation cofactor. Newly synthesized cardiolipins undergo remodeling, a process carried out by the enzyme tafazzin. A mutated tafazzin gene disrupts this post-synthetic remodeling and causes Barth syndrome (BTHS), an X-linked human disease (PMID: 16973164). BTHS patients seem to lack acyl specificity and consequently, many potential cardiolipin species can exist (PMID: 16226238).

Proteins
Phosphatidate cytidylyltransferase 2 (CDS2, O95674); Cardiolipin synthase (CRLS1, Q9UJA2); CDP-diacylglycerol--glycerol-3-phosphate 3-phosphatidyltransferase, mitochondrial (PGS1, Q32NB8); Glycerol-3-phosphate acyltransferase 1, mitochondrial (GPAM, Q9HCL2); Glycerol-3-phosphate dehydrogenase [NAD(+)], cytoplasmic (GPD1, P21695); Phosphatidylglycerophosphatase and protein-tyrosine phosphatase 1 (PTPMT1, Q8WUK0); 1-acyl-sn-glycerol-3-phosphate acyltransferase epsilon (AGPAT5, Q9NUQ2)

Metabolites
CDP-DG(18:2(9Z,11Z)/i-13:0); CDP-DG(i-12:0/i-20:0); CL(i-12:0/i-20:0/18:2(9Z,11Z)/i-13:0); Coenzyme A; Cytidine monophosphate; Cytidine triphosphate; Dihydroxyacetone phosphate; Glycerol 3-phosphate; Hydrogen Ion; Isododecanoyl-CoA; Isoeicosanoyl-CoA; LPA(i-12:0/0:0); NAD; NADH; PA(i-12:0/i-20:0); PG(i-12:0/i-20:0); PGP(i-12:0/i-20:0); Phosphate; Pyrophosphate; Water

Reactions
1. NADH + Dihydroxyacetone phosphate + Hydrogen Ion => NAD + Glycerol 3-phosphate; catalysed by Glycerol-3-phosphate dehydrogenase [NAD(+)], cytoplasmic (GPD1)
2. Isododecanoyl-CoA + Glycerol 3-phosphate => Coenzyme A + LPA(i-12:0/0:0); catalysed by Glycerol-3-phosphate acyltransferase 1, mitochondrial (GPAM)
3. LPA(i-12:0/0:0) + Isoeicosanoyl-CoA => Coenzyme A + PA(i-12:0/i-20:0); catalysed by 1-acyl-sn-glycerol-3-phosphate acyltransferase epsilon (AGPAT5)
4. Cytidine triphosphate + PA(i-12:0/i-20:0) => CDP-DG(i-12:0/i-20:0) + Pyrophosphate; catalysed by Phosphatidate cytidylyltransferase 2 (CDS2); EC 2.7.7.41
5. CDP-DG(i-12:0/i-20:0) + Glycerol 3-phosphate => Cytidine monophosphate + PGP(i-12:0/i-20:0); catalysed by CDP-diacylglycerol--glycerol-3-phosphate 3-phosphatidyltransferase, mitochondrial (PGS1); EC 2.7.8.5
6. Water + PGP(i-12:0/i-20:0) => Phosphate + PG(i-12:0/i-20:0); catalysed by Phosphatidylglycerophosphatase and protein-tyrosine phosphatase 1 (PTPMT1)
7. CDP-DG(18:2(9Z,11Z)/i-13:0) + PG(i-12:0/i-20:0) => Cytidine monophosphate + CL(i-12:0/i-20:0/18:2(9Z,11Z)/i-13:0); catalysed by Cardiolipin synthase (CRLS1)

Linked pathways
Glycolysis via Dihydroxyacetone phosphate

References
PMID 16678169, PMID 21173190, PMID 22409430, PMID 18238778, PMID 16460752, PMID 24549054, PMID 7772607, PMID 14702039, PMID 17974005